Pathway: Mismatch repair - Curtobacterium sp. MR_MD2014
KEGG pathway cum03430
Organism: Curtobacterium sp. MR_MD2014 (Prokaryotes > Bacteria > Actinomycetota > Curtobacterium)
The steps and any description are KEGG's general ones. This genome's genes are matched to them by orthology.
Class: Genetic Information Processing > Replication and repair

DNA mismatch repair (MMR) is a highly conserved biological pathway that plays a key role in maintaining genomic stability. MMR corrects DNA mismatches generated during DNA replication, thereby preventing mutations from becoming permanent in dividing cells. MMR also suppresses homologous recombination and was recently shown to play a role in DNA damage signaling. Defects in MMR are associated with genome-wide instability, predisposition to certain types of cancer including HNPCC, resistance to certain chemotherapeutic agents, and abnormalities in meiosis and sterility in mammalian systems. The Escherichia coli MMR pathway has been extensively studied and is well characterized. In E. coli, the mismatch-activated MutS-MutL-ATP complex licenses MutH to incise the nearest unmethylated GATC sequence. UvrD and an exonuclease generate a gap. This gap is filled by pol III and DNA ligase. The GATC sites are then methylated by Dam. Several human MMR proteins have been identified based on their homology to E. coli MMR proteins. These include human homologs of MutS and MutL. Although E. coli MutS and MutL proteins are homodimers, human MutS and MutL homologs are heterodimers. The role of hemimethylated dGATC sites as a signal for strand discrimination is not conserved from E. coli to human. Human MMR is presumed to be nick-directed in vivo, and is thought to discriminate daughter and template strands using a strand-specific nick.

Genes
* NI26_04295: ATP-dependent DNA helicase [K03657; EC 5.6.2.4]
* NI26_04310: ATP-dependent DNA helicase [K03657; EC 5.6.2.4]
* NI26_14660: ATP-dependent DNA helicase PcrA [K03657; EC 5.6.2.4]
* NI26_03905: exodeoxyribonuclease VII large subunit [K03601; EC 3.1.11.6]
* NI26_03900: exodeoxyribonuclease VII small subunit [K03602; EC 3.1.11.6]
* NI26_16030: single-stranded DNA-binding protein [K03111]
* NI26_06430: DNA polymerase III subunit alpha [K02337; EC 2.7.7.7]
* NI26_00010: DNA polymerase III subunit beta [K02338; EC 2.7.7.7]
* NI26_10825: hypothetical protein [K02343; EC 2.7.7.7]
* NI26_06565: DNA polymerase III subunit delta [K02340; EC 2.7.7.7]
* NI26_10700: DNA polymerase III subunit delta' [K02341; EC 2.7.7.7]
* NI26_03995: DNA polymerase III subunit epsilon [K02342; EC 2.7.7.7]
* NI26_08380: DNA polymerase III subunit epsilon [K02342; EC 2.7.7.7]
